1249615.4 (emmamglass/PATHGENN): alpha-Linolenic acid metabolism
Organism: Mycobacterium tuberculosis K
6 reactions and 3 genes.
The model file names no subsystems; reactions are grouped by the subsystem or pathway that their identifiers have in BiGG, VMH, KEGG or MetaCyc, so a group may be only a fragment of its pathway.
Gene identifiers with a prefix, such as mte:CCDC5079_2559, appear to be sequence matches in KEGG and can belong to other species.

- (+)-7-Isojasmonic acid CoA + Acetyl-CoA ⇌ 3-Oxo-OPC4-CoA + CoA in the cytosol. rxn07689 (EC 2.3.1.16), encoded by mte:CCDC5079_2559 or blut:EW640_07480.
- OPC6-CoA + Acetyl-CoA ⇌ 3-Oxo-OPC8-CoA + CoA in the cytosol. rxn07681 (EC 2.3.1.16), encoded by mte:CCDC5079_2559 or blut:EW640_07480.
- OPC4-CoA + Acetyl-CoA ⇌ 3-Oxo-OPC6-CoA + CoA in the cytosol. rxn07685 (EC 2.3.1.16), encoded by mte:CCDC5079_2559 or blut:EW640_07480.
- FAD + OPC4-CoA ⇌ trans-2-Enoyl-OPC4-CoA + FADH2 in the cytosol. rxn07686 (EC 1.3.3.6), encoded by cdo:CDOO_09020.
- OPC8-CoA + FAD ⇌ trans-2-Enoyl-OPC8-CoA + FADH2 in the cytosol. rxn07678 (EC 1.3.3.6), encoded by cdo:CDOO_09020.
- FAD + OPC6-CoA ⇌ trans-2-Enoyl-OPC6-CoA + FADH2 in the cytosol. rxn07682 (EC 1.3.3.6), encoded by cdo:CDOO_09020.

Genes: mte:CCDC5079_2559, blut:EW640_07480, cdo:CDOO_09020